Folate Metabolism in an organism or community that the file does not name
Subsystem of JX_bin_39_pep (JianfengLiu1/Biohydrogen_GEMs_iMeta), a genome-scale metabolic model of an organism or community that the file does not name. It holds 5 reactions and 7 genes.
The model file names no subsystems; reactions are grouped by the subsystem or pathway that their identifiers have in BiGG, VMH, KEGG or MetaCyc, so a group may be only a fragment of its pathway.

1. Glycine Cleavage System (GLYCL), EC 1.4.4.2, 1.8.1.4, 2.1.2.10
   Glycine + NAD+ + 5,6,7,8-Tetrahydrofolate -> CO2 + 5,10-Methylenetetrahydrofolate + NADH + Ammonium  (cytosol)
   Genes: JX_bin_39_GM000658 or (JX_bin_39_GM000656 and JX_bin_39_GM000657 and JX_bin_39_GM000659)
   Rhea 27758, 27759; KEGG R01221; MetaNetX MNXR100330

2. Methylenetetrahydrofolate dehydrogenase (NADP) (MTHFD), EC 1.5.1.5
   5,10-Methylenetetrahydrofolate + NADP+ <-> 5,10-Methenyltetrahydrofolate + NADPH  (cytosol)
   Genes: JX_bin_39_GM000770
   Rhea 22812, 22813; KEGG R01220; MetaNetX MNXR101749

3. Methenyltetrahydrofolate cyclohydrolase (MTHFC), EC 1.5.1.15, 3.5.4.9
   H2O + 5,10-Methenyltetrahydrofolate <-> 10-Formyltetrahydrofolate + H+  (cytosol)
   Genes: JX_bin_39_GM000770
   Rhea 23700, 23701; KEGG R01655; MetaNetX MNXR101748

4. Tetrahydrofolate aminomethyltransferase (THFAT), EC 2.1.2.10
   H2O + 5,10-Methenyltetrahydrofolate -> 5-Formyltetrahydrofolate + H+  (cytosol)
   Genes: JX_bin_39_GM000232
   Rhea 34767, 34768; KEGG R02300; MetaNetX MNXR99614

5. 5 10 methylenetetrahydrofolatereductase  NADPH (MTHFR3), EC 1.5.1.20
   2 H+ + 5,10-Methylenetetrahydrofolate + NADPH -> 5-Methyltetrahydrofolate + NADP+  (cytosol)
   Genes: JX_bin_39_GM001038
   Rhea 19817, 19818; KEGG R01224; MetaNetX MNXR101752